One subsystem of rm_E_siliculosus (natJimenez/eukaryo_methods), a genome-scale metabolic model of an organism or community that the file does not name: 3 reactions and 1 gene.
The model file names no subsystems; reactions are grouped by the subsystem or pathway that their identifiers have in BiGG, VMH, KEGG or MetaCyc, so a group may be only a fragment of its pathway.

- NADP+ + phytyl diphosphate ⇌ tetrahydrogeranylgeranyl diphosphate + NADPH + H+ in the system. tetrahydrogeranylgeranyl diphosphate reductase;tetrahydrogeranylgeranyl-PP reductase, encoded by CBJ30916.1. KEGG R08756.
- tetrahydrogeranylgeranyl diphosphate + NADP+ ⇌ dihydrogeranylgeranyl diphosphate + NADPH + H+ in the system. dihydrogeranylgeranyl-PP reductase;dihydrogeranylgeranyl diphosphate reductase, encoded by CBJ30916.1. KEGG R08755.
- dihydrogeranylgeranyl diphosphate + NADP+ ⇌ geranylgeranyl diphosphate + NADPH + H+ in the system. geranylgeranyl diphosphate reductase;all-trans-geranyl-geranyl diphosphate reductase, encoded by CBJ30916.1. KEGG R08754.

Subsystem: phytyl diphosphate biosynthesis